One subsystem of Shewanella_sp_A9_bc55_testmultiplegenomes (TheMEMOLab/SalmonMicrobialGenomeAtlas_SMGA), a genome-scale metabolic model of an organism or community that the file does not name: 3 reactions and 3 genes.

1. Aminobutyraldehyde Dehydrogenase, EC 1.2.1.-, 1.2.1.19, 1.2.1.3
   4-Aminobutanal + Water + Nicotinamide adenine dinucleotide → 4-Aminobutanoate + 2 proton + Nicotinamide adenine dinucleotide - reduced  (cytosol)
   Genes: Shewanella_sp._A9_bc55__testmultiplegenomes.RAST.CDS.1793 or Shewanella_sp._A9_bc55__testmultiplegenomes.RAST.CDS.613 or Shewanella_sp._A9_bc55__testmultiplegenomes.RAST.CDS.2640

2. 4-Aminobutyraldehyde:nad[c]+ oxidoreductase
   4-Aminobutanal + Water + Nicotinamide adenine dinucleotide phosphate ⇌ 4-Aminobutanoate + 2 proton + Nicotinamide adenine dinucleotide phosphate - reduced  (cytosol)
   Genes: Shewanella_sp._A9_bc55__testmultiplegenomes.RAST.CDS.2640 or Shewanella_sp._A9_bc55__testmultiplegenomes.RAST.CDS.613 or Shewanella_sp._A9_bc55__testmultiplegenomes.RAST.CDS.1793

3. Beta-Aminopropion Aldehyde:NAD+ Oxidoreductase
   beta-Aminopropion aldehyde + Water + Nicotinamide adenine dinucleotide → beta-alanine + 2 proton + Nicotinamide adenine dinucleotide - reduced  (cytosol)
   Genes: Shewanella_sp._A9_bc55__testmultiplegenomes.RAST.CDS.613 or Shewanella_sp._A9_bc55__testmultiplegenomes.RAST.CDS.1793 or Shewanella_sp._A9_bc55__testmultiplegenomes.RAST.CDS.2640

Genes: Shewanella_sp._A9_bc55__testmultiplegenomes.RAST.CDS.1793, Shewanella_sp._A9_bc55__testmultiplegenomes.RAST.CDS.613, Shewanella_sp._A9_bc55__testmultiplegenomes.RAST.CDS.2640

Subsystem: Beta-alanine metabolism